Cardiolipin Biosynthesis CL(14:1(9Z)/16:1(9Z)/18:3(9Z,12Z,15Z)/22:0) (SMP0097355, PW098378)

Organism: Drosophila melanogaster
Category: Metabolic

Summary:
Cardiolipin (CL) is an important component of the inner mitochondrial membrane where it constitutes about 20% of the total lipid composition. It is essential for the optimal function of numerous enzymes that are involved in mitochondrial energy metabolism (Wikipedia). Cardiolipin biosynthesis occurs mainly in the mitochondria, but there also exists an alternative synthesis route for CDP-diacylglycerol that takes place in the endoplasmic reticulum. This second route may supplement this pathway. All membrane-localized enzymes are coloured dark green in the image. First, dihydroxyacetone phosphate (or glycerone phosphate) from glycolysis is used by the cytosolic enzyme glycerol-3-phosphate dehydrogenase [NAD(+)] to synthesize sn-glycerol 3-phosphate. Second, the mitochondrial outer membrane enzyme glycerol-3-phosphate acyltransferase esterifies an acyl-group to the sn-1 position of sn-glycerol 3-phosphate to form 1-acyl-sn-glycerol 3-phosphate (lysophosphatidic acid or LPA). Third, the enzyme 1-acyl-sn-glycerol-3-phosphate acyltransferase converts LPA into phosphatidic acid (PA or 1,2-diacyl-sn-glycerol 3-phosphate) by esterifying an acyl-group to the sn-2 position of the glycerol backbone. PA is then transferred to the inner mitochondrial membrane to continue cardiolipin synthesis. Fourth, magnesium-dependent phosphatidate cytidylyltransferase catalyzes the conversion of PA into CDP-diacylglycerol. Fifth, CDP-diacylglycerol--glycerol-3-phosphate 3-phosphatidyltransferase synthesizes phosphatidylglycerophosphate (PGP). Sixth, phosphatidylglycerophosphatase and protein-tyrosine phosphatase dephosphorylates PGP to form phosphatidylglycerol (PG). Last, cardiolipin synthase catalyzes the synthesis of cardiolipin by transferring a phosphatidyl group from a second CDP-diacylglycerol to PG. It requires a divalent metal cation cofactor.

Steps:
1. NADH + Dihydroxyacetone phosphate + Hydrogen Ion => NAD + Glycerol 3-phosphate; catalysed by Glycerol-3-phosphate dehydrogenase [NAD(+)], cytoplasmic (Gpdh)
2. Myristoleoyl-CoA + Glycerol 3-phosphate => Coenzyme A + LPA(14:1(9Z)/0:0); catalysed by BcDNA.GH07066 (mino)
3. LPA(14:1(9Z)/0:0) + Palmitoleyl-CoA => Coenzyme A + PA(14:1(9Z)/16:1(9Z)); catalysed by 1-acyl-sn-glycerol-3-phosphate acyltransferase (Agpat1)
4. Transport: PA(14:1(9Z)/16:1(9Z)) [Mitochondrial Outer Membrane] => PA(14:1(9Z)/16:1(9Z)) [Mitochondrial Inner Membrane]
5. PA(14:1(9Z)/16:1(9Z)) + Cytidine triphosphate => CDP-DG(14:1(9Z)/16:1(9Z)) + Pyrophosphate; catalysed by Phosphatidate cytidylyltransferase (CdsA-RA); EC 2.7.7.41
6. CDP-DG(14:1(9Z)/16:1(9Z)) + Glycerol 3-phosphate => PGP(14:1(9Z)/16:1(9Z)) + Cytidine monophosphate; catalysed by CDP-diacylglycerol--glycerol-3-phosphate 3-phosphatidyltransferase (PL D); EC 2.7.8.5
7. PGP(14:1(9Z)/16:1(9Z)) + Water => PG(14:1(9Z)/16:1(9Z)) + Phosphate; catalysed by Phosphatidylglycerophosphatase and protein-tyrosine phosphatase 1 (PTPMT1)
8. PG(14:1(9Z)/16:1(9Z)) + CDP-DG(18:3(9Z,12Z,15Z)/22:0) => Cytidine monophosphate + CL(14:1(9Z)/16:1(9Z)/18:3(9Z,12Z,15Z)/22:0); catalysed by Probable cardiolipin synthase (CMP-forming) (CLS)

Linked pathways:
Glycolysis via Dihydroxyacetone phosphate

Proteins:
Phosphatidate cytidylyltransferase (CdsA-RA, B6IDT4); BcDNA.GH07066 (mino, Q9Y137); 1-acyl-sn-glycerol-3-phosphate acyltransferase (Agpat1, Q9VYJ4); Glycerol-3-phosphate dehydrogenase [NAD(+)], cytoplasmic (Gpdh, Q9VML0); CDP-diacylglycerol--glycerol-3-phosphate 3-phosphatidyltransferase (PL D, Q9VE36); Phosphatidylglycerophosphatase and protein-tyrosine phosphatase 1 (PTPMT1, Q9VCI6); Probable cardiolipin synthase (CMP-forming) (CLS, Q9VBN4)

Metabolites:
CDP-DG(14:1(9Z)/16:1(9Z)); CDP-DG(18:3(9Z,12Z,15Z)/22:0); CL(14:1(9Z)/16:1(9Z)/18:3(9Z,12Z,15Z)/22:0); Coenzyme A; Cytidine monophosphate; Cytidine triphosphate; Dihydroxyacetone phosphate; Glycerol 3-phosphate; Hydrogen Ion; LPA(14:1(9Z)/0:0); Myristoleoyl-CoA; NAD; NADH; PA(14:1(9Z)/16:1(9Z)); PG(14:1(9Z)/16:1(9Z)); PGP(14:1(9Z)/16:1(9Z)); Palmitoleyl-CoA; Phosphate; Pyrophosphate; Water